Valine, leucine and isoleucine degradation in Lactiplantibacillus plantarum WCFS1
Subsystem of model_Lplantarum_sampler (BioSystemsUM/merlinv4_paper), a genome-scale metabolic model of Lactiplantibacillus plantarum WCFS1. It holds 4 reactions and 2 genes.

reaction | equation | compartment | EC | gene rule | PMID
L-Valine + 2-Oxoglutarate <=> 3-Methyl-2-oxobutanoic acid + L-Glutamate | 2-Oxoglutarate + L-Valine ⇌ L-Glutamate + 3-Methyl-2-oxobutanoic acid | inside | 2.6.1.42, 2.6.1.6 | lp_2390 | -
L-Leucine + 2-Oxoglutarate <=> 4-Methyl-2-oxopentanoate + L-Glutamate | L-Leucine + 2-Oxoglutarate ⇌ L-Glutamate + 4-Methyl-2-oxopentanoate | inside | 2.6.1.42, 2.6.1.67, 2.6.1.6 | lp_2390 | -
L-Isoleucine + 2-Oxoglutarate <=> (S)-3-Methyl-2-oxopentanoic acid + L-Glutamate | L-Isoleucine + 2-Oxoglutarate ⇌ L-Glutamate + (S)-3-Methyl-2-oxopentanoic acid | inside | 2.6.1.42 | lp_2390 | -
(S)-3-Hydroxy-3-methylglutaryl-CoA + CoA <=> Acetyl-CoA + H2O + Acetoacetyl-CoA | (S)-3-Hydroxy-3-methylglutaryl-CoA + CoA ⇌ H2O + Acetoacetyl-CoA + Acetyl-CoA | inside | 2.3.3.10 | lp_2067 | -

Genes: lp_2390, lp_2067